Path2Models BMID000000142005: Reactions with no subsystem (part 1 of 6)
Organism: Myxococcus fulvus (strain ATCC BAA-855 / HW-1)
834 reactions and 774 genes.

1. Cystathionine L-homocysteine-lyase (deaminating), EC 4.4.1.8
   H2O + cystathionine ⇌ homocysteine zwitterion + NH4(+) + pyruvate  (intracellular)
   Genes: LILAB_03845

2. MNXR37222_i, EC 2.5.1.61
   4 H(+) + H2O + 4 porphobilinogen(1-) ⇌ 4 H(+) + 4 NH4(+) + hydroxymethylbilane  (intracellular)
   Genes: MetaCyc_GJEO_4187_MONOMER

3. MNXR32575_i, EC 4.2.1.75
   H2O + uroporphyrinogen III(8-) ⇌ hydroxymethylbilane  (intracellular)
   Genes: MetaCyc_GJEO_4188_MONOMER

4. MNXR24226_i
   H(+) + NH4(+) ⇌ NH4(+)  (intracellular)

5. R07641, EC 6.3.4.16, 6.3.5.5
   2 H(+) + carbamoyl phosphate(2-) + 2 ADP + phosphate ⇌ NH4(+) + 2 ATP + bicarbonate  (intracellular)
   Genes: MetaCyc_GJEO_4944_MONOMER or MetaCyc_GJEO_5108_MONOMER

6. biotin-carboxyl-carrier-protein:carbon-dioxide ligase (ADP-forming), EC 6.3.4.14
   ATP + bicarbonate + Holo-[carboxylase] ⇌ Carboxybiotin-carboxyl-carrier protein + ADP + phosphate  (intracellular)
   Genes: LILAB_03060 or LILAB_35440 or LILAB_36325 or LILAB_21220 or LILAB_28310 or LILAB_35435 or LILAB_36330

7. Acetyl-CoA:carbon-dioxide ligase (ADP-forming), EC 6.4.1.2
   acetyl-CoA(4-) + Carboxybiotin-carboxyl-carrier protein ⇌ malonyl-CoA(5-) + Holo-[carboxylase]  (intracellular)
   Genes: LILAB_03060 or LILAB_21220 or LILAB_28310 or LILAB_35435 or LILAB_35440 or LILAB_36325 or LILAB_36330

8. MNXR61852_i, EC 6.4.1.2
   H(+) + ADP + phosphate + malonyl-CoA ⇌ acetyl-CoA(4-) + ATP + bicarbonate  (intracellular)
   Genes: MetaCyc_GJEO_605_MONOMER or MetaCyc_GJEO_607_MONOMER or MetaCyc_GJEO_1657_MONOMER or MetaCyc_GJEO_5668_MONOMER or MetaCyc_GJEO_7111_MONOMER or MetaCyc_GJEO_7282_MONOMER or MetaCyc_GJEO_7283_MONOMER

9. MNXR6776_i, EC 4.1.1.31
   oxaloacetate + phosphate ⇌ bicarbonate + phosphoenolpyruvate  (intracellular)
   Genes: MetaCyc_GJEO_6175_MONOMER

10. MNXR20175_i, EC 6.3.4.14
   H(+) + a carboxylated-biotinylated [BCCP dimer] + ADP + phosphate ⇌ ATP + bicarbonate + a biotinylated [BCCP dimer]  (intracellular)
   Genes: MetaCyc_GJEO_1657_MONOMER or MetaCyc_GJEO_7111_MONOMER or MetaCyc_GJEO_7282_MONOMER

11. MNXR61460_i, EC 1.2.1.27
   H(+) + NADH(2-) + bicarbonate + propanoyl-CoA ⇌ CoA + H2O + 2-methyl-3-oxopropanoate + NAD(+)  (intracellular)
   Genes: MetaCyc_GJEO_1613_MONOMER

12. pyruvate:NAD+ 2-oxidoreductase (CoA-acetylating), EC 1.2.1.-, 1.2.1.51, 1.2.4.1, 1.8.1.4, 2.3.1.12
   CoA + pyruvate + NAD(+) ⇌ NADH(2-) + CO(2) + acetyl-CoA(4-)  (intracellular)
   Genes: LILAB_07270 or LILAB_21025 or LILAB_21030 or LILAB_21035 or LILAB_29225 or LILAB_29235 or MetaCyc_GJEO_4201_MONOMER

13. MNXR24111_i, EC 2.3.1.12
   CoA + a [pyruvate dehydrogenase E2 protein] N6-S-acetyldihydrolipoyl-L-lysine ⇌ a [pyruvate dehydrogenase E2 protein] N6-dihydrolipoyl-L-lysine + acetyl-CoA(4-)  (intracellular)
   Genes: MetaCyc_GJEO_4201_MONOMER

14. MNXR24110_i, EC 1.8.1.4
   H(+) + NADH(2-) + a [pyruvate dehydrogenase E2 protein] N6-lipoyl-L-lysine ⇌ a [pyruvate dehydrogenase E2 protein] N6-dihydrolipoyl-L-lysine + NAD(+)  (intracellular)
   Genes: MetaCyc_GJEO_4201_MONOMER

15. 2-Oxoglutarate dehydrogenase complex, EC 1.2.1.52, 1.2.4.2, 1.8.1.4, 2.3.1.61
   CoA + 2-oxoglutarate + NAD(+) ⇌ NADH(2-) + CO(2) + succinyl-CoA(5-)  (intracellular)
   Genes: LILAB_07270 or LILAB_16110 or LILAB_16125 or LILAB_29235

16. 3-methyl-2-oxobutanoate:[dihydrolipoyllysine-residue (2-methylpropanoyl)transferase] lipoyllysine 2-oxidoreductase (decarboxylating, acceptor-2-methylpropanoylating), EC 1.2.4.4
   H(+) + 3-methyl-2-oxobutanoate + Enzyme N6-(lipoyl)lysine ⇌ CO(2) + [Dihydrolipoyllysine-residue (2-methylpropanoyl)transferase] S-(2-methylpropanoyl)dihydrolipoyllysine  (intracellular)
   Genes: LILAB_30825 or LILAB_30830

17. (S)-3-Methyl-2-oxopentanoate:[dihydrolipoyllysine-residue (2-methylpropanoyl)transferase] lipoyllysine 2-oxidoreductase (decarboxylating, acceptor-2-methylpropanoylating), EC 1.2.4.4
   H(+) + (S)-3-methyl-2-oxovalerate + Enzyme N6-(lipoyl)lysine ⇌ CO(2) + [Dihydrolipoyllysine-residue (2-methylpropanoyl)transferase] S-(2-methylbutanoyl)dihydrolipoyllysine  (intracellular)
   Genes: LILAB_30825 or LILAB_30830

18. 4-methyl-2-oxopentanoate:[dihydrolipoyllysine-residue (2-methylpropanoyl)transferase] lipoyllysine 2-oxidoreductase (decarboxylating, acceptor-2-methylpropanoylating), EC 1.2.4.4
   H(+) + 4-methyl-2-oxopentanoate + Enzyme N6-(lipoyl)lysine ⇌ CO(2) + [Dihydrolipoyllysine-residue (2-methylpropanoyl)transferase] S-(3-methylbutanoyl)dihydrolipoyllysine  (intracellular)
   Genes: LILAB_30825 or LILAB_30830

19. 2-oxoglutarate:[dihydrolipoyllysine-residue succinyltransferase]-lipoyllysine 2-oxidoreductase (decarboxylating, acceptor-succinylating), EC 1.2.4.2
   2 H(+) + 2-oxoglutarate + Enzyme N6-(lipoyl)lysine ⇌ CO(2) + [Dihydrolipoyllysine-residue succinyltransferase] S-succinyldihydrolipoyllysine  (intracellular)
   Genes: LILAB_07270 or LILAB_16110 or LILAB_16125 or LILAB_29235

20. R09094
   H(+) + formate ⇌ CO(2) + H2  (intracellular)
   Genes: LILAB_27475 or LILAB_27480 or LILAB_27485

21. MNXR62394_i, EC 1.2.5.1
   H2O + pyruvate + L-glutamine residue ⇌ CO(2) + an ubiquinol + acetate  (intracellular)
   Genes: MetaCyc_GJEO_4201_MONOMER

22. MNXR63906_i, EC 1.10.3.-
   4 H(+) + 2 H2O + 2 L-glutamine residue ⇌ 4 H(+) + 2 an ubiquinol + dioxygen  (intracellular)
   Genes: MetaCyc_GJEO_2372_MONOMER or MetaCyc_GJEO_2373_MONOMER

23. MNXR62587_i, EC 1.10.3.10, 1.10.3.11
   5 H(+) + 2 H2O + 2 L-glutamine residue ⇌ 5 H(+) + 2 an ubiquinol + dioxygen  (intracellular)
   Genes: MetaCyc_GJEO_2372_MONOMER or MetaCyc_GJEO_2373_MONOMER

24. MNXR63900_i, EC 1.1.5.3
   L-glutamine residue + sn-glycerol 3-phosphate(2-) ⇌ an ubiquinol + glycerone phosphate  (intracellular)
   Genes: MetaCyc_GJEO_1946_MONOMER

25. MNXR63984_i
   H(+) + an ubiquinol + (S)-1-pyrroline-5-carboxylate ⇌ L-proline + L-glutamine residue  (intracellular)
   Genes: MetaCyc_GJEO_1853_MONOMER

26. MNXR62271_i, EC 1.1.5.5
   ethanol + L-glutamine residue ⇌ an ubiquinol + acetaldehyde  (intracellular)
   Genes: MetaCyc_GJEO_1273_MONOMER or MetaCyc_GJEO_2481_MONOMER or MetaCyc_GJEO_4428_MONOMER or MetaCyc_GJEO_5551_MONOMER or MetaCyc_GJEO_7148_MONOMER

27. MNXR63940_i, EC 1.7.99.4
   nitrite + H2O + L-glutamine residue ⇌ an ubiquinol + nitrate  (intracellular)
   Genes: MetaCyc_GJEO_7078_MONOMER

28. MNXR63948_i, EC 1.3.5.2, 1.3.99.11
   (S)-dihydroorotate + L-glutamine residue ⇌ an ubiquinol + orotate  (intracellular)
   Genes: MetaCyc_GJEO_4571_MONOMER

29. MNXR64189_i, EC 1.3.5.1
   succinate(2-) + L-glutamine residue ⇌ an ubiquinol + fumarate(2-)  (intracellular)
   Genes: MetaCyc_GJEO_650_MONOMER

30. MNXR61449_i, EC 1.10.2.2
   2 a reduced c-type cytochrome + L-glutamine residue ⇌ an ubiquinol + 2 ferricytochrome c  (intracellular)

31. MNXR63912_i, EC 1.6.5.3, 1.6.5.9
   H(+) + NADH(2-) + L-glutamine residue ⇌ an ubiquinol + NAD(+)  (intracellular)
   Genes: MetaCyc_GJEO_306_MONOMER or MetaCyc_GJEO_637_MONOMER or MetaCyc_GJEO_638_MONOMER or MetaCyc_GJEO_640_MONOMER or MetaCyc_GJEO_641_MONOMER or MetaCyc_GJEO_642_MONOMER or MetaCyc_GJEO_4264_MONOMER or MetaCyc_GJEO_4265_MONOMER or MetaCyc_GJEO_4266_MONOMER or MetaCyc_GJEO_4267_MONOMER or MetaCyc_GJEO_4268_MONOMER or MetaCyc_GJEO_4271_MONOMER or MetaCyc_GJEO_5506_MONOMER or MetaCyc_GJEO_5508_MONOMER or MetaCyc_GJEO_5509_MONOMER

32. MNXR62045_i, EC 1.6.5.3
   5 H(+) + NADH(2-) + L-glutamine residue ⇌ 4 H(+) + an ubiquinol + NAD(+)  (intracellular)
   Genes: MetaCyc_GJEO_306_MONOMER or MetaCyc_GJEO_637_MONOMER or MetaCyc_GJEO_638_MONOMER or MetaCyc_GJEO_640_MONOMER or MetaCyc_GJEO_641_MONOMER or MetaCyc_GJEO_642_MONOMER or MetaCyc_GJEO_4264_MONOMER or MetaCyc_GJEO_4265_MONOMER or MetaCyc_GJEO_4266_MONOMER or MetaCyc_GJEO_4267_MONOMER or MetaCyc_GJEO_4268_MONOMER or MetaCyc_GJEO_4271_MONOMER or MetaCyc_GJEO_5506_MONOMER or MetaCyc_GJEO_5508_MONOMER or MetaCyc_GJEO_5509_MONOMER

33. MNXR61961_i, EC 1.1.5.2
   beta-D-glucose + L-glutamine residue ⇌ an ubiquinol + D-glucono-1,5-lactone  (intracellular)
   Genes: MetaCyc_GJEO_2538_MONOMER

34. MNXR23378_i, EC 1.8.1.4
   H(+) + NADH(2-) + a [glycine-cleavage complex H protein] N6-lipoyl-L-lysine ⇌ a [glycine-cleavage complex H protein] N6-dihydrolipoyl-L-lysine + NAD(+)  (intracellular)

35. MNXR20390_i, EC 2.1.2.10
   a [glycine-cleavage complex H protein] N6-aminomethyldihydrolipoyl-L-lysine + (6S)-5,6,7,8-tetrahydrofolate ⇌ a [glycine-cleavage complex H protein] N6-dihydrolipoyl-L-lysine + NH4(+) + (6R)-5,10-methylenetetrahydrofolate  (intracellular)
   Genes: MetaCyc_GJEO_2938_MONOMER or MetaCyc_GJEO_4583_MONOMER

36. R09093
   (6R)-5,10-methylenetetrahydrofolate + H2O ⇌ formaldehyde + (6S)-5,6,7,8-tetrahydrofolate  (intracellular)

37. methanol:hydrogen-peroxide oxidoreductase, EC 1.11.1.21, 1.11.1.6, 1.11.1.7
   2 H2O + formaldehyde ⇌ methanol + hydrogen peroxide  (intracellular)
   Genes: LILAB_15500 or LILAB_30035

38. MNXR21513_i, EC 3.1.1.85
   H(+) + a pimelyl-[acp] + methanol ⇌ a pimelyl-[acp] methyl ester + H2O  (intracellular)

39. MNXR21512_i, EC 1.3.1.10
   H(+) + an enoylpimelyl-[acp] methyl ester + NADPH ⇌ a pimelyl-[acp] methyl ester + NADP(+)  (intracellular)

40. MNXR64073_i, EC 1.1.1.100
   H(+) + a cis,cis-delta9,27-3-oxo-C46:2-[acp] + NADPH ⇌ a cis,cis-delta9,27-3-hydroxyC46:2-[acp] + NADP(+)  (intracellular)
   Genes: MetaCyc_GJEO_2378_MONOMER or MetaCyc_GJEO_6370_MONOMER

41. MNXR64065_i, EC 1.1.1.100
   H(+) + a cis,cis-delta15,27-3-oxo-C46:2-[acp] + NADPH ⇌ a cis,cis-delta15,27-3-hydroxyC46:2-[acp] + NADP(+)  (intracellular)
   Genes: MetaCyc_GJEO_2378_MONOMER or MetaCyc_GJEO_6370_MONOMER

42. MNXR64059_i, EC 1.1.1.100
   H(+) + a cis,cis-delta19,37-3-oxo-C56:2-[acp] + NADPH ⇌ a cis,cis-delta19,37-3-hydroxy-C56:2-[acp] + NADP(+)  (intracellular)
   Genes: MetaCyc_GJEO_2378_MONOMER or MetaCyc_GJEO_6370_MONOMER

43. MNXR64051_i, EC 1.1.1.100
   H(+) + a cis-delta15-3-oxo-C34:1-[acp] + NADPH ⇌ a cis-delta15-3-hydroxyC34:1-[acp] + NADP(+)  (intracellular)
   Genes: MetaCyc_GJEO_2378_MONOMER or MetaCyc_GJEO_6370_MONOMER

44. MNXR64039_i, EC 1.1.1.100
   H(+) + a cis-delta13-3-oxo-C32:1-[acp] + NADPH ⇌ a cis-delta13-3-hydroxyC32:1-[acp] + NADP(+)  (intracellular)
   Genes: MetaCyc_GJEO_2378_MONOMER or MetaCyc_GJEO_6370_MONOMER

45. MNXR23888_i, EC 1.1.1.100
   H(+) + a 3-oxo-petroslinoyl-[acp] + NADPH ⇌ a (R)-3-hydroxypetroselinoyl-[acp] + NADP(+)  (intracellular)
   Genes: MetaCyc_GJEO_2378_MONOMER or MetaCyc_GJEO_6370_MONOMER

46. MNXR23889_i, EC 4.2.1.-
   a petrosel-2-enoyl-[acp] + H2O ⇌ a (R)-3-hydroxypetroselinoyl-[acp]  (intracellular)

47. MNXR21506_i, EC 1.1.1.100
   H(+) + a 3-oxo-glutaryl-[acp] methyl ester + NADPH ⇌ a 3R-hydroxyglutaryl-[acp] methyl ester + NADP(+)  (intracellular)
   Genes: MetaCyc_GJEO_2378_MONOMER or MetaCyc_GJEO_6370_MONOMER

48. MNXR21507_i, EC 4.2.1.59
   a 3R-hydroxyglutaryl-[acp] methyl ester ⇌ an enoylglutaryl-[acp] methyl ester + H2O  (intracellular)

49. MNXR21508_i, EC 1.3.1.10
   H(+) + an enoylglutaryl-[acp] methyl ester + NADPH ⇌ a glutaryl-[acp] methyl ester + NADP(+)  (intracellular)

50. MNXR37413_i, EC 2.3.1.41
   a 3-oxo-pimelyl-[acp] methyl ester + CO(2) + holo-[acyl-carrier protein] ⇌ a glutaryl-[acp] methyl ester + a malonyl-[acp]  (intracellular)
   Genes: MetaCyc_GJEO_2035_MONOMER or MetaCyc_GJEO_2328_MONOMER

51. MNXR19386_i, EC 2.3.1.180
   CoA + CO(2) + an acetoacetyl-[acp] ⇌ acetyl-CoA(4-) + a malonyl-[acp]  (intracellular)
   Genes: MetaCyc_GJEO_893_MONOMER or MetaCyc_GJEO_1514_MONOMER or MetaCyc_GJEO_1921_MONOMER or MetaCyc_GJEO_2681_MONOMER or MetaCyc_GJEO_6368_MONOMER

52. MNXR36778_i, EC 2.3.1.179
   a 3-oxo-cis-vaccenoyl-[acp] + CO(2) + holo-[acyl-carrier protein] ⇌ a palmitoleoyl-[acp] + a malonyl-[acp]  (intracellular)

53. MNXR37888_i, EC 3.1.2.14
   H2O + a palmitoleoyl-[acp] ⇌ H(+) + holo-[acyl-carrier protein] + palmitoleate  (intracellular)

54. MNXR37887_i, EC 3.1.2.14
   H2O + a palmitoyl-[acp] ⇌ H(+) + palmitate + holo-[acyl-carrier protein]  (intracellular)

55. MNXR38095_i, EC 2.3.1.129
   UDP-N-acetyl-alpha-D-glucosamine(2-) + an (3R)-3-hydroxymyristoyl-[acp] ⇌ UDP-3-O-[(3R)-3-hydroxytetradecanoyl]-N-acetyl-alpha-D-glucosamine + holo-[acyl-carrier protein]  (intracellular)
   Genes: MetaCyc_GJEO_6324_MONOMER

56. acyl-ACP:sn-glycerol-3-phosphate 1-O-acyltransferase, EC 2.3.1.15
   sn-glycerol 3-phosphate(2-) + acyl-[acyl-carrier protein] ⇌ 1-acyl-sn-glycerol 3-phosphate + holo-[acyl-carrier protein]  (intracellular)
   Genes: MetaCyc_GJEO_4846_MONOMER

57. acyl-ACP:1-acyl-sn-glycerol-3-phosphate 2-O-acyltransferase, EC 2.3.1.51
   a 1,2-diacylglycerol-3-phosphate + holo-[acyl-carrier protein] ⇌ 1-acyl-sn-glycerol 3-phosphate + acyl-[acyl-carrier protein]  (intracellular)
   Genes: MetaCyc_GJEO_775_MONOMER or MetaCyc_GJEO_1588_MONOMER or MetaCyc_GJEO_3229_MONOMER or MetaCyc_GJEO_4888_MONOMER or MetaCyc_GJEO_5595_MONOMER or MetaCyc_GJEO_7096_MONOMER

58. MNXR63931_i, EC 2.3.1.51
   a 1,2-diacylglycerol-3-phosphate + holo-[acyl-carrier protein] ⇌ 1-acyl-sn-glycerol 3-phosphate + a 2,3,4-saturated fatty acyl-[acp]  (intracellular)

59. MNXR20331_i, EC 1.3.1.10
   H(+) + a trans-2-enoyl-[acyl-carrier protein] + NADPH ⇌ NADP(+) + a 2,3,4-saturated fatty acyl-[acp]  (intracellular)

60. MNXR20330_i, EC 1.3.1.9
   H(+) + NADH(2-) + a trans-2-enoyl-[acyl-carrier protein] ⇌ a 2,3,4-saturated fatty acyl-[acp] + NAD(+)  (intracellular)
   Genes: MetaCyc_GJEO_3212_MONOMER

61. MNXR36837_i, EC 2.3.1.41
   CO(2) + a 3-oxoacyl-[acp] + holo-[acyl-carrier protein] ⇌ a 2,3,4-saturated fatty acyl-[acp] + a malonyl-[acp]  (intracellular)
   Genes: MetaCyc_GJEO_1514_MONOMER or MetaCyc_GJEO_2681_MONOMER or MetaCyc_GJEO_2035_MONOMER or MetaCyc_GJEO_2328_MONOMER

62. MNXR37790_i
   a 3-oxo-petroslinoyl-[acp] + CO(2) + holo-[acyl-carrier protein] ⇌ a Δ4-hexadecenoyl-[acp] + a malonyl-[acp]  (intracellular)

63. MNXR62388_i, EC 2.3.1.180
   a 3-oxo-glutaryl-[acp] methyl ester + CoA + CO(2) ⇌ a malonyl-[acp] + malonyl-CoA methyl ester  (intracellular)
   Genes: MetaCyc_GJEO_893_MONOMER

64. MNXR37884_i, EC 2.3.1.41
   CO(2) + a 3-oxo-myristoyl-[acp] + holo-[acyl-carrier protein] ⇌ a dodecanoyl-[acp] + a malonyl-[acp]  (intracellular)
   Genes: MetaCyc_GJEO_2035_MONOMER or MetaCyc_GJEO_2328_MONOMER

65. MNXR37881_i, EC 2.3.1.41
   CO(2) + a 3-oxo-octanoyl-[acp] + holo-[acyl-carrier protein] ⇌ a malonyl-[acp] + a hexanoyl-[acp]  (intracellular)
   Genes: MetaCyc_GJEO_2035_MONOMER or MetaCyc_GJEO_2328_MONOMER

66. MNXR24531_i, EC 2.3.1.41
   CoA + CO(2) + a 3-oxo-behenoyl-[acp] ⇌ icosanoyl-CoA(4-) + a malonyl-[acp]  (intracellular)
   Genes: MetaCyc_GJEO_1514_MONOMER or MetaCyc_GJEO_1822_MONOMER or MetaCyc_GJEO_1921_MONOMER or MetaCyc_GJEO_2681_MONOMER or MetaCyc_GJEO_3376_MONOMER or MetaCyc_GJEO_6368_MONOMER or MetaCyc_GJEO_2035_MONOMER or MetaCyc_GJEO_2328_MONOMER

67. MNXR37882_i, EC 2.3.1.41
   CO(2) + a 3-oxo-decanoyl-[acp] + holo-[acyl-carrier protein] ⇌ an octanoyl-[acp] + a malonyl-[acp]  (intracellular)
   Genes: MetaCyc_GJEO_2035_MONOMER or MetaCyc_GJEO_2328_MONOMER

68. MNXR63989_i, EC 2.3.1.181
   an octanoyl-[acp] + lipoylprotein ⇌ a [lipoyl-carrier protein] N6-octanoyl-L-lysine + holo-[acyl-carrier protein]  (intracellular)
   Genes: MetaCyc_GJEO_5843_MONOMER

69. MNXR63990_i, EC 2.8.1.8
   2 5'-deoxyadenosine + 2 L-methionine zwitterion + a [lipoyl-carrier protein] N6-lipoyl-L-lysine ⇌ 2 S-adenosyl-L-methionine + a [lipoyl-carrier protein] N6-octanoyl-L-lysine + 2 hydrogen sulfide  (intracellular)
   Genes: MetaCyc_GJEO_5846_MONOMER

70. MNXR63877_i
   ATP + octanoate + lipoylprotein ⇌ diphosphate(3-) + AMP + a [lipoyl-carrier protein] N6-octanoyl-L-lysine  (intracellular)

71. MNXR20777_i, EC 6.5.1.4
   diphosphate(3-) + Cyclic-Phosphate-Terminated-RNAs + AMP ⇌ 3-Prime-Phosphate-Terminated-RNAs + ATP  (intracellular)
   Genes: MetaCyc_GJEO_5454_MONOMER or MetaCyc_GJEO_6580_MONOMER

72. MNXR14612_i, EC 2.7.7.48, 2.7.7.6
   diphosphate(3-) + RNA ⇌ RNA + ribonucleoside triphosphate  (intracellular)
   Genes: MetaCyc_GJEO_3182_MONOMER or MetaCyc_GJEO_4621_MONOMER or MetaCyc_GJEO_4622_MONOMER or MetaCyc_GJEO_4884_MONOMER or MetaCyc_GJEO_6496_MONOMER

73. MNXR61660_i, EC 3.1.27.1, 3.1.27.5
   RNA + H2O ⇌ a 3' phosphooligonucleotide + nucleoside 3'-phosphate  (intracellular)
   Genes: MetaCyc_GJEO_1088_MONOMER or MetaCyc_GJEO_4952_MONOMER or MetaCyc_GJEO_7159_MONOMER

74. MNXR61669_i, EC 3.1.31.1
   H2O + polynucleotide ⇌ a 3' phosphooligonucleotide + nucleoside 3'-phosphate  (intracellular)
   Genes: MetaCyc_GJEO_1182_MONOMER

75. 3'-Ribonucleotide phosphohydrolase, EC 3.1.3.31, 3.1.3.6
   H2O + nucleoside 3'-phosphate ⇌ ribonucleoside + phosphate  (intracellular)
   Genes: MetaCyc_GJEO_6079_MONOMER

76. 5'-ribonucleotide phosphohydrolase, EC 3.1.3.31, 3.1.3.5
   H2O + a nucleoside monophosphate ⇌ ribonucleoside + phosphate  (intracellular)
   Genes: MetaCyc_GJEO_4005_MONOMER or MetaCyc_GJEO_4192_MONOMER or MetaCyc_GJEO_4974_MONOMER or MetaCyc_GJEO_5990_MONOMER or MetaCyc_GJEO_6908_MONOMER or MetaCyc_GJEO_6944_MONOMER

77. MNXR17217_i, EC 2.7.7.56, 2.7.7.8
   RNA + ribonucleoside diphosphate ⇌ RNA + phosphate  (intracellular)
   Genes: MetaCyc_GJEO_3625_MONOMER or MetaCyc_GJEO_3554_MONOMER

78. ATP:nucleoside-diphosphate phosphotransferase, EC 2.7.4.6
   H(+) + ATP + ribonucleoside diphosphate ⇌ ribonucleoside triphosphate + ADP  (intracellular)
   Genes: MetaCyc_GJEO_5141_MONOMER

79. MNXR36946_i, EC 3.6.1.19
   H2O + ribonucleoside triphosphate ⇌ H(+) + diphosphate(3-) + a nucleoside monophosphate  (intracellular)
   Genes: MetaCyc_GJEO_3555_MONOMER

80. MNXR61637_i, EC 3.1.11.6
   H2O + single-stranded DNA ⇌ a single-stranded oligodeoxyribonucleotide + a nucleoside monophosphate  (intracellular)
   Genes: MetaCyc_GJEO_6239_MONOMER or MetaCyc_GJEO_6240_MONOMER

81. MNXR61639_i, EC 3.1.13.3
   H2O + oligonucleotide ⇌ a nucleoside monophosphate  (intracellular)
   Genes: MetaCyc_GJEO_2122_MONOMER

82. MNXR36848_i, EC 3.1.13.1
   a nucleoside monophosphate ⇌ RNase II degradation substrate mRNA  (intracellular)
   Genes: MetaCyc_GJEO_1088_MONOMER or MetaCyc_GJEO_4952_MONOMER or MetaCyc_GJEO_7159_MONOMER

83. MNXR37998_i, EC 3.1.13.1
   a tRNA precursor with a 5' extension and a long 3' trailer ⇌ a tRNA precursor with a 5' extension and a short 3' extension + a nucleoside monophosphate  (intracellular)
   Genes: MetaCyc_GJEO_1088_MONOMER or MetaCyc_GJEO_4952_MONOMER or MetaCyc_GJEO_7159_MONOMER

84. MNXR24313_i, EC 3.1.26.12
   a polycistronic tRNA precursor ⇌ a tRNA precursor with a 5' extension and a short 3' extension + a polycistronic tRNA precursor  (intracellular)
   Genes: MetaCyc_GJEO_1088_MONOMER or MetaCyc_GJEO_4952_MONOMER or MetaCyc_GJEO_7159_MONOMER

85. MNXR19665_i, EC 3.1.26.5
   a tRNA precursor with a 5' extension and a short 3' extension ⇌ a single-stranded RNA + a tRNA precursor with a short 3' extension  (intracellular)
   Genes: MetaCyc_GJEO_1088_MONOMER or MetaCyc_GJEO_1751_MONOMER or MetaCyc_GJEO_4952_MONOMER or MetaCyc_GJEO_7159_MONOMER

86. MNXR19661_i, EC 3.1.26.12
   RNase E degradation substrate mRNA ⇌ a single-stranded RNA  (intracellular)
   Genes: MetaCyc_GJEO_1088_MONOMER or MetaCyc_GJEO_4952_MONOMER or MetaCyc_GJEO_7159_MONOMER

87. MNXR24321_i, EC 3.1.26.12
   RNase E mRNA processing substrate ⇌ RNase E processing product mRNA + a single-stranded RNA  (intracellular)
   Genes: MetaCyc_GJEO_1088_MONOMER or MetaCyc_GJEO_4952_MONOMER or MetaCyc_GJEO_7159_MONOMER

88. MNXR24322_i, EC 3.1.26.12
   5S rRNA + 2 a single-stranded RNA ⇌ 9S rRNA  (intracellular)
   Genes: MetaCyc_GJEO_1088_MONOMER or MetaCyc_GJEO_4952_MONOMER or MetaCyc_GJEO_7159_MONOMER

89. MNXR19663_i, EC 3.1.26.3
   RNase III mRNA processing substrate ⇌ RNase III processing product mRNA + 2 a single-stranded RNA  (intracellular)
   Genes: MetaCyc_GJEO_1088_MONOMER or MetaCyc_GJEO_4952_MONOMER or MetaCyc_GJEO_5403_MONOMER or MetaCyc_GJEO_7159_MONOMER

90. MNXR24308_i, EC 3.1.26.5
   a tRNA precursor with a 5' extension ⇌ a single-stranded RNA + an uncharged tRNA  (intracellular)
   Genes: MetaCyc_GJEO_1088_MONOMER or MetaCyc_GJEO_4952_MONOMER or MetaCyc_GJEO_7159_MONOMER

91. MNXR24323_i, EC 3.1.26.12
   RNase G degradation substrate mRNA ⇌ 2 a single-stranded RNA  (intracellular)
   Genes: MetaCyc_GJEO_1088_MONOMER or MetaCyc_GJEO_4952_MONOMER or MetaCyc_GJEO_7159_MONOMER

92. MNXR38000_i, EC 2.7.7.56
   ribonucleoside diphosphate + an uncharged tRNA ⇌ a tRNA precursor with a short 3' extension + phosphate  (intracellular)
   Genes: MetaCyc_GJEO_3554_MONOMER

93. MNXR38002_i, EC 3.1.13.5
   a tRNA precursor with a short 3' extension ⇌ an uncharged tRNA + a nucleoside monophosphate  (intracellular)
   Genes: MetaCyc_GJEO_3260_MONOMER

94. MNXR61655_i, EC 3.1.26.4
   H2O + a RNA-DNA hybrid ⇌ DNA + a nucleoside monophosphate  (intracellular)
   Genes: MetaCyc_GJEO_3804_MONOMER or MetaCyc_GJEO_7242_MONOMER or MetaCyc_GJEO_4104_MONOMER

95. MNXR37944_i, EC 3.1.13.1
   a tRNA precursor with a 5' extension and a long 3' trailer ⇌ a tRNA precursor with a 5' extension + a nucleoside monophosphate  (intracellular)
   Genes: MetaCyc_GJEO_1088_MONOMER

96. MNXR37999_i, EC 2.7.7.56
   ribonucleoside diphosphate + a tRNA precursor with a 5' extension ⇌ a tRNA precursor with a 5' extension and a short 3' extension + phosphate  (intracellular)
   Genes: MetaCyc_GJEO_3554_MONOMER

97. MNXR38001_i, EC 3.1.13.5
   a tRNA precursor with a 5' extension and a short 3' extension ⇌ a tRNA precursor with a 5' extension + a nucleoside monophosphate  (intracellular)
   Genes: MetaCyc_GJEO_3260_MONOMER

98. RXN0-7023
   RNase R degradation substrate RNA: + H2O ⇌ a nucleoside monophosphate + a diribonucleotide:  (intracellular)
   Genes: MetaCyc_GJEO_5838_MONOMER

99. MNXR61640_i, EC 3.1.13.5
   a nucleoside monophosphate + polynucleotide ⇌ a tRNA precursor  (intracellular)
   Genes: MetaCyc_GJEO_3260_MONOMER

100. MNXR24844_i, EC 2.7.7.72
   ATP + a tRNA precursor + 2 CTP(3-) ⇌ 3 diphosphate(3-) + a tRNA containing a 3' CCA end  (intracellular)
   Genes: MetaCyc_GJEO_5094_MONOMER

101. MNXR20224_i, EC 6.2.1.22
   acetate + ATP + a [citrate-lyase] (thiol form) ⇌ diphosphate(3-) + AMP + a [citrate-lyase] (acetyl form)  (intracellular)

102. MNXR19391_i, EC 2.3.1.49
   S-acetylphosphopantotheine(2-) + a [citrate-lyase] (thiol form) ⇌ D-pantetheine 4'-phosphate + a [citrate-lyase] (acetyl form)  (intracellular)

103. MNXR20227_i, EC 3.1.2.16
   6 H2O + a [citrate-lyase] (acetyl form) ⇌ 6 acetate + a [citrate-lyase] (thiol form)  (intracellular)

104. citrate oxaloacetate-lyase (forming acetate from the pro-S carboxymethyl group of citrate), EC 4.1.3.6
   citrate ⇌ acetate + oxaloacetate  (intracellular)
   Genes: LILAB_26405 or LILAB_06660 or LILAB_25565 or MetaCyc_GJEO_5286_MONOMER

105. O3-acetyl-L-serine:thiosulfate 2-amino-2-carboxyethyltransferase (reducing, L-cysteine-forming), EC 2.5.1.47, 2.5.1.49, 4.2.99.8
   H(+) + thioredoxin + trioxidosulfanidosulfate(1-) + O-acetyl-L-serine zwitterion ⇌ thioredoxin disulfide + acetate + L-cysteine zwitterion + HSO(3)(-)  (intracellular)
   Genes: LILAB_00885 or LILAB_03750 or LILAB_29010

106. MNXR20229_i, EC 2.8.3.10
   citrate + a [citrate-lyase] (acetyl form) ⇌ a [citrate-lyase] (citryl form) + acetate  (intracellular)
   Genes: MetaCyc_GJEO_5286_MONOMER

107. MNXR20228_i, EC 4.1.3.34
   oxaloacetate + a [citrate-lyase] (acetyl form) ⇌ a [citrate-lyase] (citryl form)  (intracellular)
   Genes: MetaCyc_GJEO_5286_MONOMER

108. MNXR58194_i, EC 2.8.3.12
   3 H(+) + acetate + 2-Hydroxyglutaryl-CoA ⇌ 4 H(+) + acetyl-CoA(4-) + (R)-2-hydroxyglutarate  (intracellular)
   Genes: MetaCyc_GJEO_5896_MONOMER or MetaCyc_GJEO_5897_MONOMER

109. MNXR61853_i, EC 2.3.1.169
   CoA + a [methyl-Co(III) corrinoid Fe-S protein] + carbon monoxide ⇌ acetyl-CoA(4-) + a [Co(I) corrinoid Fe-S protein]  (intracellular)

110. MNXR20546_i, EC 2.1.1.258
   5-methyltetrahydrofolate(2-) + a [Co(I) corrinoid Fe-S protein] ⇌ (6S)-5,6,7,8-tetrahydrofolate + a [methyl-Co(III) corrinoid Fe-S protein]  (intracellular)

111. MNXR62026_i, EC 2.1.2.9
   (6S)-5,6,7,8-tetrahydrofolate + N-formylmethionyl-tRNA(fMet) ⇌ 10-formyltetrahydrofolate(2-) + L-methionyl-tRNA(fMet)  (intracellular)
   Genes: MetaCyc_GJEO_348_MONOMER

112. RXN-13907
   L-phenylalanine + 10-formyltetrahydrofolate(2-) + dioxygen ⇌ L-tyrosine zwitterion + 10-formyltetrahydrofolate-4a-carbinolamine: C20H21N7O8  (intracellular)
   Genes: MetaCyc_GJEO_6735_MONOMER

113. R07465
   2-iminoacetate + C15815 + L-tyrosine zwitterion ⇌ 4-methyl-5-(2-phosphonatooxyethyl)thiazole(2-)  (intracellular)
   Genes: LILAB_24120

114. R07464
   4-methyl-5-(2-phosphonatooxyethyl)thiazole(2-) ⇌ C15815 + 1-deoxy-D-xylulose 5-phosphate(2-) + L-tyrosine zwitterion  (intracellular)
   Genes: LILAB_24120

115. MNXR24802_i, EC 2.8.1.10
   2-iminoacetate + 1-deoxy-D-xylulose 5-phosphate(2-) + a thiocarboxy-adenylated-[ThiS-Protein] ⇌ a ThiS sulfur-carrier protein + 2 H2O + (R,Z)- 2-(2-carboxy-4-methylthiazol-5(2H)-ylidene)ethyl phosphate  (intracellular)
   Genes: MetaCyc_GJEO_4825_MONOMER

116. MNXR24017_i, EC 2.7.7.73
   diphosphate(3-) + a carboxy-adenylated-[ThiS sulfur-carrier protein] ⇌ a ThiS sulfur-carrier protein + ATP  (intracellular)

117. MNXR62641_i, EC 2.5.1.3
   2 H(+) + 2-Methyl-4-amino-5-hydroxymethylpyrimidine diphosphate + (R,Z)- 2-(2-carboxy-4-methylthiazol-5(2H)-ylidene)ethyl phosphate ⇌ diphosphate(3-) + CO(2) + thiamine(1+) monophosphate(2-)  (intracellular)
   Genes: MetaCyc_GJEO_4824_MONOMER or MetaCyc_GJEO_6690_MONOMER

118. MNXR24112_i, EC 1.2.4.1
   H(+) + pyruvate + a [pyruvate dehydrogenase E2 protein] N6-lipoyl-L-lysine ⇌ CO(2) + a [pyruvate dehydrogenase E2 protein] N6-S-acetyldihydrolipoyl-L-lysine  (intracellular)
   Genes: MetaCyc_GJEO_4201_MONOMER

119. MNXR62612_i
   Thiamine diphosphate + a [pyruvate dehydrogenase E2 protein] N6-S-acetyldihydrolipoyl-L-lysine ⇌ a [pyruvate dehydrogenase E2 protein] N6-lipoyl-L-lysine + 2-Hydroxyethyl-ThPP  (intracellular)
   Genes: MetaCyc_GJEO_4201_MONOMER

120. 2-Acetolactate pyruvate-lyase (carboxylating), EC 2.2.1.6
   pyruvate + 2-Hydroxyethyl-ThPP ⇌ H(+) + 2-acetyllactate + Thiamine diphosphate  (intracellular)
   Genes: LILAB_21980

121. MNXR63289_i
   H(+) + 2-acetyllactate + an oxidized electron acceptor ⇌ CO(2) + butane-2,3-dione + AH2  (intracellular)

122. succinate:acceptor oxidoreductase, EC 1.3.99.1
   AH2 + fumarate(2-) ⇌ succinate(2-) + an oxidized electron acceptor  (intracellular)
   Genes: LILAB_03275 or LILAB_25680 or LILAB_25685 or MetaCyc_GJEO_650_MONOMER or MetaCyc_GJEO_5137_MONOMER or MetaCyc_GJEO_5138_MONOMER

123. MNXR61977_i, EC 1.14.99.3
   2 H(+) + 3 AH2 + heme b + 3 dioxygen ⇌ Fe(2+) + 3 H2O + biliverdin(2-) + carbon monoxide + 3 an oxidized electron acceptor  (intracellular)
   Genes: MetaCyc_GJEO_7194_MONOMER

124. MNXR57132_i, EC 1.2.7.4
   H(+) + CO(2) + reduced ferredoxin ⇌ oxidized ferredoxin + H2O + carbon monoxide  (intracellular)

125. MNXR56566_i, EC 1.13.11.48
   H(+) + N-acetylanthranilate + carbon monoxide ⇌ 3-hydroxy-2-methylquinolin-4(1H)-one + dioxygen  (intracellular)
   Genes: MetaCyc_GJEO_6937_MONOMER

126. L-phenylalanine,tetrahydrobiopterin:oxygen oxidoreductase(4-hydroxylating), EC 1.14.16.1
   5,6,7,8-tetrahydrobiopterin + dioxygen + L-phenylalanine ⇌ 4a-hydroxytetrahydrobiopterin + L-tyrosine zwitterion  (intracellular)
   Genes: MetaCyc_GJEO_6735_MONOMER

127. MNXR37718_i, EC 4.2.1.96
   4a-hydroxytetrahydrobiopterin ⇌ H2O + 7,8-dihydrobiopterin  (intracellular)
   Genes: MetaCyc_GJEO_2509_MONOMER

128. MNXR37719_i, EC 1.5.1.-
   5,6,7,8-tetrahydrobiopterin + NAD(+) ⇌ H(+) + NADH(2-) + 7,8-dihydrobiopterin  (intracellular)

129. MNXR62107_i, EC 1.8.1.-
   H2O + NAD(+) + a primary alcohol ⇌ H(+) + NADH(2-) + alkyl hydroperoxide  (intracellular)
   Genes: MetaCyc_GJEO_182_MONOMER or MetaCyc_GJEO_183_MONOMER

130. MNXR57437_i, EC 1.11.2.3
   A + alkyl hydroperoxide ⇌ 2 a primary alcohol  (intracellular)
   Genes: MetaCyc_GJEO_4834_MONOMER or MetaCyc_GJEO_4835_MONOMER

131. Glycerophosphodiester glycerophosphohydrolase, EC 3.1.4.46
   H2O + glycerol 1-phosphodiester ⇌ H(+) + sn-glycerol 3-phosphate(2-) + a primary alcohol  (intracellular)
   Genes: MetaCyc_GJEO_3426_MONOMER or MetaCyc_GJEO_4123_MONOMER

132. alkane,reduced-flavoprotein:oxygen oxidoreductase (RH-hydroxylating), EC 1.14.14.1
   H2O + an oxidized flavoprotein + a primary alcohol ⇌ a reduced flavoprotein + A + dioxygen  (intracellular)
   Genes: MetaCyc_GJEO_1066_MONOMER or MetaCyc_GJEO_1980_MONOMER

133. MNXR37809_i, EC 1.13.11.11, 1.13.11.52
   2 H(+) + dioxygen + L-tryptophan zwitterion ⇌ N-formylkynurenine  (intracellular)
   Genes: MetaCyc_GJEO_1858_MONOMER

134. MNXR37029_i, EC 3.5.1.9
   H2O + N-formylkynurenine ⇌ 3 H(+) + L-kynurenine zwitterion + formate  (intracellular)
   Genes: MetaCyc_GJEO_5394_MONOMER

135. Formyl-L-methionyl peptide amidohydrolase, EC 3.5.1.88
   H2O + formyl-L-methionyl peptide ⇌ H(+) + formate + methionyl peptide  (intracellular)
   Genes: MetaCyc_GJEO_318_MONOMER or MetaCyc_GJEO_1927_MONOMER or MetaCyc_GJEO_4950_MONOMER